Biosynthesis of ansamycins in Helicobacter pylori (strain ATCC 700392 / 26695)
Subsystem of Path2Models BMID000000140733, a genome-scale metabolic model of Helicobacter pylori (strain ATCC 700392 / 26695). It holds 1 reaction and 1 gene.
The model assigns no subsystems; reactions are grouped by the KEGG pathway of their KEGG reaction, so a group may be only a fragment of its pathway. Arrows are two-way because the pipeline did not curate directions.

- sedoheptulose 7-phosphate(2-) + 1-deoxy-1-imino-D-erythrose 4-phosphate <=> 3-amino-3-deoxy-D-fructose 6-phosphate + D-ribose 5-phosphate in the intracellular. sedoheptulose-7-phosphate:D-glyceraldehyde-3-phosphate glycolaldehydetransferase (EC 2.2.1.-, 2.2.1.1), encoded by HP1088.